AGORA2 Staphylococcus aureus HI022: genome-scale metabolic model of Staphylococcus aureus HI022 (version 2.01)
AGORA2 reconstructs the metabolism of human-associated microbes: drafts from KBase/ModelSEED refined with the DEMETER pipeline (Heinken et al. 2023, PMID 36658342).

The model has 1411 reactions, 1176 metabolites and 836 genes. Metabolites by compartment: cytosol 1008, extracellular space 168.

Subsystems (reactions, genes):
- Transport, extracellular: 192, 147
- Exchange/demand reaction: 186, 111
- Glycerophospholipid metabolism: 158, 22
- Fatty acid synthesis: 124, 11
- Cell wall biosynthesis: 71, 33
- Nucleotide interconversion: 67, 30
- Valine, leucine, and isoleucine metabolism: 33, 26
- Glycolysis/gluconeogenesis: 33, 33
- Arginine and proline metabolism: 25, 27
- Ubiquinone and other terpenoid-quinone biosynthesis: 24, 11
- Folate metabolism: 24, 18
- Pyrimidine synthesis: 23, 14
- Pyruvate metabolism: 22, 26
- Glycine, serine, alanine, and threonine metabolism: 22, 23
- Citric acid cycle: 21, 21
- Pentose phosphate pathway: 20, 19
- Methionine and cysteine metabolism: 19, 21
- Peptide metabolism: 18, 3
- Histidine metabolism: 17, 17
- Reactions with no subsystem: 15, 21
- Vitamin B2 metabolism: 14, 13
- Aminosugar metabolism: 13, 16
- Vitamin B12 metabolism: 11, 3
- CoA synthesis: 11, 11
- Purine synthesis: 11, 11
- Phenylalanine metabolism: 11, 11
- Purine catabolism: 10, 9
- Heme synthesis: 10, 10
- Pyrimidine catabolism: 10, 4
- NAD metabolism: 10, 8
- Galactose metabolism: 9, 6
- Tryptophan metabolism: 9, 14
- Fatty acid oxidation: 9, 8
- Glutamate metabolism: 9, 10
- Thiamine metabolism: 9, 9
- Lysine metabolism: 8, 9
- Alanine and aspartate metabolism: 8, 8
- Drug metabolism: 7, 4
- Terpenoid backbone biosynthesis: 7, 5
- Glyoxylate and dicarboxylate metabolism: 7, 9
- Glutathione metabolism: 6, 4
- Urea cycle: 6, 7
- Cholesterol metabolism: 6, 5
- Fructose and mannose metabolism: 6, 6
- Propanoate metabolism: 5, 7
- Butanoate metabolism: 5, 5
- Biotin metabolism: 5, 6
- Squalene and cholesterol synthesis: 5, 5
- Starch and sucrose metabolism: 5, 3
- Unassigned: 5, 4
- Vitamin B6 metabolism: 4, 5
- Beta-alanine metabolism: 4, 3
- Nucleotide salvage pathway: 4, 4
- Pentose and glucuronate interconversions: 3, 3
- Tetrahydrobiopterin metabolism: 3, 2
- Naphthalene degradation: 3, 1
- Inositol phosphate metabolism: 3, 1
- Tyrosine metabolism: 3, 4
- ROS detoxification: 3, 8
- Polycyclic aromatic hydrocarbon degradation: 2, 1
- Aminobenzoate degradation: 2, 2
- Methane metabolism: 2, 2
- Oxidative phosphorylation: 2, 5
- tRNA Charging: 2, 2
- Nitrogen metabolism: 2, 1
- Sulfur metabolism: 2, 4
- Benzoate degradation: 1, 1
- Miscellaneous: 1, 0
- Selenoamino acid metabolism: 1, 1
- Biosynthesis of siderophore group nonribosomal peptides: 1, 1
- Lipoate metabolism: 1, 2
- Others: 1, 1